Cardiolipin Biosynthesis CL(20:2(11Z,14Z)/18:4(6Z,9Z,12Z,15Z)/22:6(4Z,7Z,10Z,13Z,16Z,19Z)/16:1(9Z)) (SMP0326203)

Organism: Mus musculus
Category: Metabolite Pathway / Metabolic

Summary
Cardiolipin (CL) is an important component of the inner mitochondrial membrane where it constitutes about 20% of the total lipid composition. It is essential for the optimal function of numerous enzymes that are involved in mitochondrial energy metabolism (Wikipedia). Cardiolipin biosynthesis occurs mainly in the mitochondria, but there also exists an alternative synthesis route for CDP-diacylglycerol that takes place in the endoplasmic reticulum. This second route may supplement this pathway. All membrane-localized enzymes are coloured dark green in the image. First, dihydroxyacetone phosphate (or glycerone phosphate) from glycolysis is used by the cytosolic enzyme glycerol-3-phosphate dehydrogenase [NAD(+)] to synthesize sn-glycerol 3-phosphate. Second, the mitochondrial outer membrane enzyme glycerol-3-phosphate acyltransferase esterifies an acyl-group to the sn-1 position of sn-glycerol 3-phosphate to form 1-acyl-sn-glycerol 3-phosphate (lysophosphatidic acid or LPA). Third, the enzyme 1-acyl-sn-glycerol-3-phosphate acyltransferase converts LPA into phosphatidic acid (PA or 1,2-diacyl-sn-glycerol 3-phosphate) by esterifying an acyl-group to the sn-2 position of the glycerol backbone. PA is then transferred to the inner mitochondrial membrane to continue cardiolipin synthesis. Fourth, magnesium-dependent phosphatidate cytidylyltransferase catalyzes the conversion of PA into CDP-diacylglycerol. Fifth, CDP-diacylglycerol--glycerol-3-phosphate 3-phosphatidyltransferase synthesizes phosphatidylglycerophosphate (PGP). Sixth, phosphatidylglycerophosphatase and protein-tyrosine phosphatase dephosphorylates PGP to form phosphatidylglycerol (PG). Last, cardiolipin synthase catalyzes the synthesis of cardiolipin by transferring a phosphatidyl group from a second CDP-diacylglycerol to PG. It requires a divalent metal cation cofactor.

Reactions among these elements
1. Dihydroxyacetone phosphate + NADH => Glycerol 3-phosphate + NAD; catalyst: Glycerol-3-phosphate dehydrogenase [NAD(+)], cytoplasmic (Gpd1)
2. Eicosadienoyl-CoA + Glycerol 3-phosphate => Coenzyme A + LysoPA(20:2(11Z,14Z)/0:0); catalyst: Glycerol-3-phosphate acyltransferase (Gpam)

Proteins
Glycerol-3-phosphate dehydrogenase [NAD(+)], cytoplasmic (Gpd1, P13707); Glycerol-3-phosphate dehydrogenase [NAD(+)], cytoplasmic (Gpd1, Q5DTS5); 1-Acyl-sn-glycerol-3-phosphate acyltransferase epsilon (Agpat5, Q9D1E8); 1-acyl-sn-glycerol-3-phosphate acyltransferase epsilon (Agpat5, Q8CGN6); Phosphatidate cytidylyltransferase 2 (Cds2, Q99L43); Phosphatidate cytidylyltransferase 2 (Cds2, Q6NSU1); CDP-diacylglycerol--glycerol-3-phosphate 3-phosphatidyltransferase, mitochondrial (Pgs1, Q8BHF7); CDP-diacylglycerol--glycerol-3-phosphate 3-phosphatidyltransferase, mitochondrial (Pgs1, Q8R4R7); Phosphatidylglycerophosphatase and protein-tyrosine phosphatase 1 (Ptpmt1, Q66GT5); Phosphatidylglycerophosphatase and protein-tyrosine phosphatase 1 (Ptpmt1, Q9D622); Glycerol-3-phosphate acyltransferase; Cardiolipin synthase

Genes in the diagram
Gpam, Crls1

Metabolites
CDP-DG(22:6(4Z,7Z,10Z,13Z,16Z,19Z)/16:1(9Z)); Coenzyme A; Cytidine monophosphate; Cytidine triphosphate; Dihydroxyacetone phosphate; Eicosadienoyl-CoA; Glycerol 3-phosphate; Hydrogen Ion; LysoPA(20:2(11Z,14Z)/0:0); NAD; NADH; PA(20:2(11Z,14Z)/18:4(6Z,9Z,12Z,15Z)); PG(16:0/16:0); Phosphate; Pyrophosphate; Stearidonoyl-CoA; Water

References
PMID 3027100, PMID 3755721, PMID 3015943, PMID 1721057, PMID 16682971, PMID 16141072